One subsystem of SRR9274708.asm1 (Gibbons-Lab/2021_microbiome_course_data), a genome-scale metabolic model of an organism or community that the file does not name: 7 reactions and 3 genes.
The model file names no subsystems; reactions are grouped by the subsystem or pathway that their identifiers have in BiGG, VMH, KEGG or MetaCyc, so a group may be only a fragment of its pathway.

reaction | equation | compartment | EC | gene rule | PMID
NAD kinase  GTP | GTP + NAD+ -> GDP + H+ + NADP+ | cytosol | 2.7.1.23 | k141_58_134 | -
NAD kinase  dATP | DATP + NAD+ -> DADP + H+ + NADP+ | cytosol | 2.7.1.23 | k141_58_134 | -
NAD kinase  dGTP | DGTP + NAD+ -> DGDP + H+ + NADP+ | cytosol | 2.7.1.23 | k141_58_134 | -
NAD kinase  dCTP | DCTP + NAD+ -> DCDP + H+ + NADP+ | cytosol | 2.7.1.23 | k141_58_134 | -
NAD kinase  dTTP | DTTP + NAD+ -> DTDP + H+ + NADP+ | cytosol | 2.7.1.23 | k141_58_134 | -
Phosphoribosylformylglycinamidine synthase | ATP + N2-Formyl-N1-(5-phospho-D-ribosyl)glycinamide + L-Glutamine + H2O -> ADP + 2-(Formamido)-N1-(5-phospho-D-ribosyl)acetamidine + L-Glutamate + 2 H+ + Phosphate | cytosol | 6.3.5.3 | k141_58_71 | -
Phosphoribosylaminoimidazole synthetase | ATP + 2-(Formamido)-N1-(5-phospho-D-ribosyl)acetamidine -> ADP + 5-amino-1-(5-phospho-D-ribosyl)imidazole + H+ + Phosphate | cytosol | 6.3.3.1 | k141_58_55 | -

Genes: k141_58_134, k141_58_55, k141_58_71

Subsystem: Nucleotides and nucleic acids